One subsystem of AGORA2 Escherichia coli IHE3034, a genome-scale metabolic model of Escherichia coli IHE3034, version 2.01: 26 reactions and 28 genes.

1. Amylomaltase (maltotriose), EC 2.4.1.25
   Maltose + maltotriose → D-glucose + Maltotetraose  (cytosol)
   Genes: ECOK1_RS19850

2. beta-glucosidase (methyl-alpha-D-glucoside), EC 3.2.1.21
   Water + alpha-Methyl-D-glucoside ⇌ D-glucose + methanol  (cytosol)
   Genes: WP_000871492.1

3. beta-glucosidase, EC 3.2.1.21
   Water + beta-Methylglucoside ⇌ D-glucose + methanol  (cytosol)
   Genes: WP_000871492.1

4. Maltose phosphorylase, EC 2.4.1.8
   Maltose + hydrogenphosphate ⇌ beta D-Glucose 1-phosphate + D-glucose  (cytosol)
   Genes: ECOK1_RS07965 and ECOK1_RS07965

5. alpha,alpha-Trehalose:orthophosphate beta-D-glucosyltransferase, EC 2.4.1.64
   hydrogenphosphate + Trehalose ⇌ beta D-Glucose 1-phosphate + D-glucose  (cytosol)
   Genes: ECOK1_RS07965 and ECOK1_RS07965

6. Sucrose:sucrose 1F-beta-D-fructosyltransferase
   2 Sucrose ⇌ 1F-beta-D-Fructosylsucrose + D-glucose  (cytosol)
   Genes: WP_001298298.1 or ECOK1_RS05135

7. Amylomaltase (maltotetraose), EC 2.4.1.25
   Maltose + Maltotetraose → D-glucose + maltopentaose  (cytosol)
   Genes: ECOK1_RS19850

8. Amylomaltase (maltopentaose), EC 2.4.1.25
   Maltose + maltopentaose → D-glucose + Maltohexaose  (cytosol)
   Genes: ECOK1_RS19850

9. Amylomaltase (maltohexaose), EC 2.4.1.25
   Maltose + Maltohexaose → D-glucose + maltoheptaose  (cytosol)
   Genes: ECOK1_RS19850

10. Maltodextrin phosphorylase (maltoheptaose), EC 2.4.1.1
   maltoheptaose + hydrogenphosphate ⇌ D-Glucose 1-phosphate + Maltohexaose  (cytosol)
   Genes: ECOK1_RS19855 or WP_000081889.1

11. 3 phospho D glyceroyl phosphate alpha D glucose 1 phosphate 6 phosphotransferase
   3-Phospho-D-glyceroyl phosphate + D-Glucose 1-phosphate → 3-Phospho-D-glycerate + Alpha-D-Glucose 1,6-bisphosphate  (cytosol)
   Genes: ECOK1_RS22645

12. D Glucose 1 phosphate D glucose 1 phosphate 6 phosphotransferase irreversible
   2 D-Glucose 1-phosphate + proton → Alpha-D-Glucose 1,6-bisphosphate + D-glucose  (cytosol)
   Genes: WP_001297976.1

13. Maltodextrin phosphorylase (maltopentaose), EC 2.4.1.1
   maltopentaose + hydrogenphosphate ⇌ D-Glucose 1-phosphate + Maltotetraose  (cytosol)
   Genes: WP_000081889.1 or ECOK1_RS19855

14. Maltodextrin phosphorylase (maltohexaose), EC 2.4.1.1
   Maltohexaose + hydrogenphosphate ⇌ D-Glucose 1-phosphate + maltopentaose  (cytosol)
   Genes: WP_000081889.1 or ECOK1_RS19855

15. 1,4-beta-D-Glucan glucohydrolase, EC 3.2.1.21
   cellobiose + Water → 2 D-glucose  (cytosol)
   Genes: WP_000871492.1

16. beta-glucoside kinase, cellobiose kinase
   ATP + cellobiose → 6-Phospho-beta-D-glucosyl-(1,4)-D-glucose + ADP + proton  (cytosol)
   Genes: ECOK1_RS06260 or WP_001116600.1

17. glycogen synthase (ADPGlc), EC 2.4.1.21
   ADP alpha-D-glucoside(2-) → ADP + Glycogen + proton  (cytosol)
   Genes: ECOK1_RS19955

18. glycogen phosphorylase
   Glycogen + hydrogenphosphate → D-Glucose 1-phosphate  (cytosol)
   Genes: (WP_000081889.1 or ECOK1_RS19855) or (ECOK1_RS19950 or WP_000993444.1)

19. Alpha-Glucosidase, EC 3.2.1.20
   Water + Maltose → 2 D-glucose  (cytosol)
   Genes: WP_000695435.1 or ECOK1_RS01995

20. maltose-6-phosphate hydrolase, EC 3.2.1.122
   Water + Maltose 6-phosphate → D-Glucose 6-phosphate + D-glucose  (cytosol)

21. alpha,alpha-trehalose-phosphate synthase (UDP-forming), EC 2.4.1.15
   D-Glucose 6-phosphate + UDPglucose → proton + alpha,alpha-Trehalose 6-phosphate + UDP  (cytosol)
   Genes: ECOK1_RS10485

22. trehalose-6-phosphate hydrolase, EC 3.2.1.93
   Water + alpha,alpha-Trehalose 6-phosphate → D-Glucose 6-phosphate + D-glucose  (cytosol)
   Genes: ECOK1_RS24530

23. trehalose-phosphatase, EC 3.1.3.12
   Water + alpha,alpha-Trehalose 6-phosphate → hydrogenphosphate + Trehalose  (cytosol)
   Genes: ECOK1_RS10490

24. Alpha, Alpha-Trehalase, EC 3.2.1.28
   Water + Trehalose → 2 D-glucose  (cytosol)
   Genes: (ECOK1_RS07025 or WP_000841739.1 or WP_000934214.1) or ECOK1_RS20480 or (ECOK1_RS09035 or WP_000945903.1)

25. maltose O-acetyltransferase, EC 2.3.1.79
   Acetyl-CoA + Maltose ⇌ Acetyl-maltose + Coenzyme A  (cytosol)
   Genes: ECOK1_RS02275 or WP_000102543.1

26. UDPglucose Pyrophosphohydrolase, EC 3.6.1.45, 3.6.1.8, 3.6.1.9
   Water + UDPglucose → D-Glucose 1-phosphate + 2 proton + UMP  (cytosol)
   Genes: ECOK1_RS02385

Subsystem: Starch and sucrose metabolism